Propanoate metabolism in Rickettsia felis (strain ATCC VR-1525 / URRWXCal2)
Subsystem of Path2Models BMID000000141066, a genome-scale metabolic model of Rickettsia felis (strain ATCC VR-1525 / URRWXCal2). It holds 7 reactions and 8 genes.
The model assigns no subsystems; reactions are grouped by the KEGG pathway of their KEGG reaction, so a group may be only a fragment of its pathway. Arrows are two-way because the pipeline did not curate directions.

1. Acetyl-CoA:acetyl-CoA C-acetyltransferase, EC 2.3.1.16, 2.3.1.9
   CoA + acetoacetyl-CoA(4-) ⇌ 2 acetyl-CoA(4-)  (intracellular)
   Genes: RF_0163
   KEGG R00238

2. Propanoyl-CoA:carbon-dioxide ligase (ADP-forming), EC 6.4.1.3
   H(+) + (S)-methylmalonyl-CoA(5-) + ADP + phosphate ⇌ ATP + bicarbonate + propionyl-CoA(4-)  (intracellular)
   Genes: RF_0418 or RF_0419
   KEGG R01859

3. propanoyl-CoA:phosphate propanoyltransferase, EC 2.3.1.8, 2.3.1.n10
   CoA + propanoyl phosphate ⇌ propionyl-CoA(4-) + phosphate  (intracellular)
   Genes: RF_0096
   KEGG R00921

4. ATP:propanoate phosphotransferase, EC 2.7.2.1, 2.7.2.15
   ATP + propionate ⇌ propanoyl phosphate + ADP  (intracellular)
   Genes: RF_0097
   KEGG R01353

5. 3-Hydroxypropionyl-CoA hydro-lyase, EC 4.2.1.116, 4.2.1.17
   H2O + acryloyl-CoA(4-) ⇌ 3-hydroxypropanoyl-CoA(4-)  (intracellular)
   Genes: RF_0890
   KEGG R03045

6. Succinate:CoA ligase (ADP-forming), EC 6.2.1.4, 6.2.1.5
   ADP + phosphate + succinyl-CoA(5-) ⇌ CoA + succinate(2-) + ATP  (intracellular)
   Genes: RF_0664 or RF_0665
   KEGG R00405

7. Succinate:CoA ligase (GDP-forming), EC 6.2.1.4
   H(+) + CoA + succinate(2-) + GTP ⇌ GDP(2-) + phosphate + succinyl-CoA(5-)  (intracellular)
   Genes: RF_0664 or RF_0665
   KEGG R00432